CA (cumbof/muODE): pyruvate fermentation to butanol I
Organism: an organism or community that the file does not name
11 reactions and 5 genes.

reaction | equation | compartment | EC | gene rule | PMID
Ethanol:NADP+ oxidoreductase | NADP + Ethanol ⇌ H+ + NADPH + Acetaldehyde | cytosol | 1.1.1.2 | AAVN02000002_1_222 or AAVN02000005_1_105 or AAVN02000011_1_64 | -
Glycerol:NADP+ oxidoreductase | NADP + Glycerol ⇌ H+ + NADPH + D-Glyceraldehyde | cytosol | 1.1.1.2 | AAVN02000002_1_164 or AAVN02000002_1_222 or AAVN02000005_1_105 or AAVN02000011_1_64 | -
butanal:NAD+ oxidoreductase (CoA-acylating) | NAD + CoA + Butanal ⇌ H+ + NADH + Butyryl-CoA | cytosol | 1.2.1.57 | AAVN02000011_1_64 | -
butanal:NADP+ oxidoreductase (CoA-acylating) | NADP + CoA + Butanal ⇌ H+ + NADPH + Butyryl-CoA | cytosol | 1.2.1.57 | AAVN02000011_1_64 | -
(R)-Mevalonate:NADP+ oxidoreductase | NADPH + Mevaldate → NADP + Mevalonic acid | cytosol | 1.1.1.2 | AAVN02000002_1_222 or AAVN02000005_1_105 or AAVN02000011_1_64 | -
indole-3-ethanol:NADP+ oxidoreductase | NADP + Tryptophol ⇌ H+ + NADPH + Indoleacetaldehyde | cytosol | 1.1.1.2 | AAVN02000002_1_222 or AAVN02000005_1_105 or AAVN02000011_1_64 | -
rxn02527 | H+ + NADH + Butanal ⇌ NAD + n-Butanol | cytosol | 1.1.1.- | AAVN02000002_1_222 or AAVN02000005_1_105 or AAVN02000011_1_64 | -
rxn02528 | H+ + NADPH + Butanal ⇌ NADP + n-Butanol | cytosol | 1.1.1.2 | AAVN02000002_1_222 or AAVN02000005_1_105 or AAVN02000011_1_64 | -
6-Hydroxyhexanoate:NADP+ oxidoreductase | NADP + 6-Hydroxyhexanoate ⇌ H+ + NADPH + 6-Oxohexanoate | cytosol | 1.1.1.2 | AAVN02000002_1_222 or AAVN02000005_1_105 or AAVN02000011_1_64 | -
pyruvate ferredoxin oxidoreductase | H+ + CO2 + Acetyl-CoA + 2 Reducedferredoxin ⇌ Pyruvate + CoA + 2 Oxidizedferredoxin | cytosol | 1.2.7.1 | - | -
Butyryl-CoA dehydrogenase (Etf complex) | 2 NADH + 2 Oxidizedferredoxin + Crotonyl-CoA → 2 NAD + Butyryl-CoA + 2 Reducedferredoxin | cytosol | 1.3.1.109 | AAVN02000002_1_30 | -

Genes: AAVN02000002_1_222, AAVN02000005_1_105, AAVN02000011_1_64, AAVN02000002_1_164, AAVN02000002_1_30